Model Exported from COBRA Toolbox (hongzhonglu/yeast_GEM_multi_omics_analysis): Transport [m, mm]
Organism: Saccharomyces cerevisiae S288C
6 reactions and 3 genes.

- H+ (s_0799) ⇌ H+ (s_3094) in the cytoplasm. H+ transport, mitochondrion-mitochondrial membrane, no gene assigned.
- glycerol 3-phosphate (s_0770) ⇌ glycerol 3-phosphate (s_3218) in the cytoplasm. glycerol 3-phosphate transport, mitochondrion-mitochondrial membrane, no gene assigned.
- CMP (s_0528) ⇌ CMP (s_3219) in the cytoplasm. CMP transport, mitochondrion-mitochondrial membrane, encoded by RIM2.
- CTP (s_0541) ⇌ CTP (s_3093) in the cytoplasm. CTP transport, mitochondrion-mitochondrial membrane, encoded by RIM2.
- phosphate (s_1326) ⇌ phosphate (s_3228) in the cytoplasm. phosphate transport, mitochondrion-mitochondrial membrane, encoded by PIC2 or MIR1.
- diphosphate (s_0636) ⇌ diphosphate (s_3095) in the cytoplasm. diphosphate transport, mitochondrion-mitochondrial membrane, no gene assigned.